One subsystem of Path2Models BMID000000142205, a genome-scale metabolic model of Chlamydia trachomatis L2b/795: 12 reactions and 16 genes.
The model assigns no subsystems; reactions are grouped by the KEGG pathway of their KEGG reaction, so a group may be only a fragment of its pathway. Arrows are two-way because the pipeline did not curate directions.

reaction | equation | compartment | EC | gene rule | PMID
ATP:L-aspartate 4-phosphotransferase | ATP + L-aspartate(1-) ⇌ 4-phosphonato-L-aspartic acid(2-) + ADP | intracellular | 2.7.2.4 | L2B795_00376 or MetaCyc_GJU4_383_MONOMER or MetaCyc_GJU4_713_MONOMER | -
L-Aspartate-4-semialdehyde:NADP+ oxidoreductase (phosphorylating) | H(+) + 4-phosphonato-L-aspartic acid(2-) + NADPH ⇌ L-aspartate 4-semialdehyde + NADP(+) + phosphate | intracellular | 1.2.1.11 | L2B795_00377 or MetaCyc_GJU4_384_MONOMER | -
L-aspartate-4-semialdehyde hydro-lyase [adding pyruvate and cyclizing; (2S,4S)-4-hydroxy-2,3,4,5-tetrahydrodipicolinate-forming] | pyruvate + L-aspartate 4-semialdehyde ⇌ H(+) + H2O + (4S)-4-hydroxy-2,3,4,5-tetrahydro-(2S)-dipicolinate | intracellular | 4.3.3.-, 4.3.3.7 | L2B795_00375 or MetaCyc_GJU4_382_MONOMER | -
L-homoserine:NADP+ oxidoreductase | H(+) + L-aspartate 4-semialdehyde + NADPH ⇌ L-homoserine zwitterion + NADP(+) | intracellular | 1.1.1.3 | MetaCyc_GJU4_383_MONOMER | -
2,3,4,5-Tetrahydrodipicolinate:NADP+ oxidoreductase | H(+) + NADPH + (S)-2,3-dihydrodipicolinate ⇌ (S)-2,3,4,5-tetrahydrodipicolinate(2-) + NADP(+) | intracellular | 1.3.1.26 | L2B795_00378 | -
LL-2,6-diaminoheptanedioate:2-oxoglutarate aminotransferase | H(+) + H2O + (S)-2,3,4,5-tetrahydrodipicolinate(2-) + L-glutamate ⇌ 2-oxoglutarate + (2S,6S)-2,6-diaminopimelic acid dizwitterion | intracellular | 2.6.1.83 | L2B795_00405 or MetaCyc_GJU4_412_MONOMER | -
LL-2,6-Diaminoheptanedioate 2-epimerase | (2S,6S)-2,6-diaminopimelic acid dizwitterion ⇌ meso-2,6-diaminopimelic acid dizwitterion | intracellular | 5.1.1.7 | L2B795_00449 or MetaCyc_GJU4_456_MONOMER | -
UDP-N-acetylmuramoyl-L-alanyl-D-glutamate:(L)-meso-2,6-diaminoheptanedioate gamma-ligase (ADP-forming) | H(+) + UDP-N-acetylmuramoyl-L-alanyl-D-gamma-glutamyl-meso-2,6-diaminoheptanedioate(4-) + ADP + phosphate ⇌ ATP + meso-2,6-diaminopimelic acid dizwitterion + UDP-N-acetylmuramoyl-L-alanyl-D-glutamate(4-) | intracellular | 6.3.2.13 | L2B795_00275 or MetaCyc_GJU4_283_MONOMER | -
meso-2,6-diaminoheptanedioate carboxy-lyase (L-lysine-forming) | H(+) + meso-2,6-diaminopimelic acid dizwitterion ⇌ CO(2) + L-lysinium(1+) | intracellular | 4.1.1.20 | - | -
2,3,4,5-Tetrahydrodipicolinate:NAD+ oxidoreductase | H(+) + NADH(2-) + (S)-2,3-dihydrodipicolinate ⇌ (S)-2,3,4,5-tetrahydrodipicolinate(2-) + NAD(+) | intracellular | 1.3.1.26 | L2B795_00378 | -
R04336 | H(+) + H2O + (S)-2,3,4,5-tetrahydrodipicolinate(2-) ⇌ (S)-2-amino-6-oxopimelate | intracellular | 3.5.99.- | - | -
UDP-N-acetylmuramoyl-L-alanyl-D-glutamyl-meso-2,6-diaminoheptanedioate:D-alanyl-D-alanine ligase(ADP-forming) | H(+) + UDP-N-acetylmuramoyl-L-alanyl-D-glutamyl-6-carboxy-L-lysyl-D-alanyl-D-alanine + ADP + phosphate ⇌ UDP-N-acetylmuramoyl-L-alanyl-D-gamma-glutamyl-meso-2,6-diaminoheptanedioate(4-) + ATP + D-alanyl-D-alanine | intracellular | 6.3.2.10, 6.3.2.15 | L2B795_00804 or MetaCyc_GJU4_805_MONOMER | -

Subsystem: Lysine biosynthesis